One subsystem of 867076.0 (lanl/friendlyNets), a genome-scale metabolic model of Paenibacillus sp. IHB B 3084: 3 reactions.
The model file names no subsystems; reactions are grouped by the subsystem or pathway that their identifiers have in BiGG, VMH, KEGG or MetaCyc, so a group may be only a fragment of its pathway.

reaction | equation | compartment | EC | gene rule | PMID
RXN-9277 | NADPH + O2 + H+ + 3-Octaprenyl-4-hydroxybenzoate → 3,4-dihydroxy-5-all-trans-octaprenylbenzoate + H2O + NADP | cytosol | 1.14.13.- | - | -
3-octaprenyl-4,5-dihydroxybenzoate methyltransferase | S-Adenosyl-L-methionine + 3,4-dihydroxy-5-all-trans-octaprenylbenzoate → S-Adenosyl-homocysteine + H+ + 3-(3,7,11,15,19,23-octamethyltetracosa-2,6,10,14,18,22-hexaenyl) -4-hydroxy-5-methoxy-benzoic acid | cytosol | 2.1.1.114 | - | -
RXN-9283 | 3-(3,7,11,15,19,23-octamethyltetracosa-2,6,10,14,18,22-hexaenyl) -4-hydroxy-5-methoxy-benzoic acid + H+ → CO2 + 2-Octaprenyl-6-methoxyphenol | cytosol | 4.1.1.- | - | -

Subsystem: ubiquinol-8 biosynthesis (eukaryotic)